De Novo Triacylglycerol Biosynthesis TG(20:2(11Z,14Z)/16:1(9Z)/22:5(4Z,7Z,10Z,13Z,16Z)) (SMP0034565, PW035467)

Organism: Homo sapiens
Category: Metabolite Pathway / Metabolic

Reactions and transport
1. NADH + Dihydroxyacetone phosphate + Hydrogen Ion => NAD + Glycerol 3-phosphate; catalyst: Glycerol-3-phosphate dehydrogenase [NAD(+)], cytoplasmic (GPD1)
2. Eicosadienoyl-CoA + Glycerol 3-phosphate => Coenzyme A + LPA(20:2(11Z,14Z)/0:0); catalyst: Glycerol-3-phosphate acyltransferase 1, mitochondrial (GPAM)
3. Palmitoleyl-CoA + LPA(20:2(11Z,14Z)/0:0) => Coenzyme A + PA(20:2(11Z,14Z)/16:1(9Z)); catalyst: 1-acyl-sn-glycerol-3-phosphate acyltransferase alpha (AGPAT1)
4. Water + PA(20:2(11Z,14Z)/16:1(9Z)) => DG(20:2(11Z,14Z)/16:1(9Z)/0:0) + Phosphate; catalyst: Phosphatidate phosphatase LPIN1 (LPIN1)
5. Osbondoyl-CoA + DG(20:2(11Z,14Z)/16:1(9Z)/0:0) => Coenzyme A + TG(20:2(11Z,14Z)/16:1(9Z)/22:5(4Z,7Z,10Z,13Z,16Z)); catalyst: Diacylglycerol O-acyltransferase 1 (DGAT1)

Linked pathways
Glycolysis via Dihydroxyacetone phosphate

Proteins
Glycerol-3-phosphate acyltransferase 1, mitochondrial (GPAM, Q9HCL2); Glycerol-3-phosphate dehydrogenase [NAD(+)], cytoplasmic (GPD1, P21695); 1-acyl-sn-glycerol-3-phosphate acyltransferase alpha (AGPAT1, Q99943); Diacylglycerol O-acyltransferase 1 (DGAT1, O75907); Phosphatidate phosphatase LPIN1 (LPIN1, Q14693)

Metabolites
Coenzyme A; DG(20:2(11Z,14Z)/16:1(9Z)/0:0); Dihydroxyacetone phosphate; Eicosadienoyl-CoA; Glycerol 3-phosphate; Hydrogen Ion; LPA(20:2(11Z,14Z)/0:0); NAD; NADH; Osbondoyl-CoA; PA(20:2(11Z,14Z)/16:1(9Z)); Palmitoleyl-CoA; Phosphate; TG(20:2(11Z,14Z)/16:1(9Z)/22:5(4Z,7Z,10Z,13Z,16Z)); Water

Summary
A triglyceride (TG, triacylglycerol, TAG, or triacylglyceride) is an ester derived from glycerol and three fatty acids. Triglycerides are the main constituents of body fat in humans and other animals, as well as vegetable fat. They are also present in the blood to enable the bidirectional transference of adipose fat and blood glucose from the liver, and are a major component of human skin oils. (Wikipedia) De novo biosynthesis of triglycerides is also known as the phosphatidic acid pathway, and it is mainly associated with the liver and adipose tissue. All membrane-localized enzymes are coloured dark green in the image. First, dihydroxyacetone phosphate (or glycerone phosphate) from glycolysis is used by the cytosolic enzyme glycerol-3-phosphate dehydrogenase [NAD(+)] to synthesize sn-glycerol 3-phosphate. Second, the mitochondrial outer membrane enzyme glycerol-3-phosphate acyltransferase esterifies an acyl-group to the sn-1 position of sn-glycerol 3-phosphate to form 1-acyl-sn-glycerol 3-phosphate (lysophosphatidic acid or LPA). The next three steps are localized to the endoplasmic reticulum membrane. The enzyme 1-acyl-sn-glycerol-3-phosphate acyltransferase converts LPA into phosphatidic acid (1,2-diacyl-sn-glycerol 3-phosphate) by esterifying an acyl-group to the sn-2 position of the glycerol backbone. Next, magnesium-dependent phosphatidate phosphatase catalyzes the conversion of phosphatidic acid into diacylglycerol. Last, the enzyme diacylglycerol O-acyltransferase synthesizes triacylglycerol from diacylglycerol and a fatty acyl-CoA.

References
PMID 18238778, PMID 21873652, PMID 16214399, PMID 8944226, PMID 24549054, PMID 7772607, PMID 14702039, PMID 17974005